One subsystem of AGORA2 Escherichia coli O104 H4 str Ec11 4984, a genome-scale metabolic model of Escherichia coli O104 H4 str Ec11 4984, version 2.01: 18 reactions and 26 genes.

1. 5-Hydroxy-L-Tryptophan Decarboxy-Lyase, EC 4.1.1.28
   5-hydroxy-L-tryptophan + H+ => CO2 + Serotonin  (cytosol)
   Genes: BAE68_RS15780 or WP_001005579.1
   MetaNetX MNXR95078

2. 5-Hydroxykynurenamine Decarboxy-Lyase, EC 4.1.1.28
   5-hydroxykynurenine + H+ => 5-Hydroxykynurenamine + CO2  (cytosol)
   Genes: BAE68_RS15780 or WP_001005579.1
   MetaNetX MNXR279

3. Acetyl Coenzyme A C-Acetyltransferase, EC 2.3.1.9
   2 Acetyl-CoA <=> Acetoacetyl-CoA + CoA  (cytosol)
   Genes: (BAE68_RS06440 or BAE68_RS15150) or (BAE68_RS09030 or BAE68_RS06440 or WP_000656051.1 or BAE68_RS15150 or WP_001206184.1)
   Rhea 21039; KEGG R00238; MetaNetX MNXR95194

4. anthranilate synthase, EC 4.1.3.27
   chorismate + L-glutamine => anthranilate + L-glutamate + H+ + Pyruvate  (cytosol)
   Genes: 1240761.3.18_2_5.peg or 1240761.3.19_1.peg or 1240761.3.872_1.peg
   MetaNetX MNXR32743

5. anthranilate phosphoribosyltransferase, EC 2.4.2.18
   anthranilate + 5-Phospho-alpha-D-ribose 1-diphosphate => Diphosphate + N-(5-Phospho-D-ribosyl)anthranilate  (cytosol)
   Genes: 1240761.3.18_2_5.peg
   MetaNetX MNXR68365

6. phosphoribosylanthranilate isomerase, EC 5.3.1.24
   N-(5-Phospho-D-ribosyl)anthranilate <=> 1-(2-Carboxyphenylamino)-1-deoxy-D-ribulose 5-phosphate  (cytosol)
   Genes: 1240761.3.17_9_6.peg
   MetaNetX MNXR4422

7. indole-3-glycerol-phosphate synthase, EC 4.1.1.48
   1-(2-Carboxyphenylamino)-1-deoxy-D-ribulose 5-phosphate + H+ => C-(3-Indolyl)-glycerol 3-phosphate + CO2 + H2O  (cytosol)
   Genes: 1240761.3.17_9_6.peg
   MetaNetX MNXR3091

8. tryptophan synthase (indoleglycerol phosphate), EC 4.2.1.20
   C-(3-Indolyl)-glycerol 3-phosphate + L-serine => Glyceraldehyde 3-phosphate + H2O + L-tryptophan  (cytosol)
   Genes: 1240761.3.15_10.peg or 1240761.3.16_11.peg
   MetaNetX MNXR7565

9. (1S,2R)-1-C-(indol-3-yl)glycerol 3-phosphate, EC 4.2.1.20
   C-(3-Indolyl)-glycerol 3-phosphate <=> Glyceraldehyde 3-phosphate + Indole  (cytosol)
   Genes: (BAE68_RS00065 and BAE68_RS00060) or BAE68_RS20355
   MetaNetX MNXR9546

10. tryptophan synthase (indole), EC 4.2.1.122, 4.2.1.20
   Indole + L-serine => H2O + L-tryptophan  (cytosol)
   Genes: (BAE68_RS00060 and BAE68_RS00065) or BAE68_RS20355

11. L-Tryptophan Decarboxy-Lyase, EC 4.1.1.28
   H+ + L-tryptophan => CO2 + Tryptamine  (cytosol)
   Genes: WP_001005579.1 or BAE68_RS15780
   Rhea 30342; KEGG R00685; MetaNetX MNXR101250

12. Tryptophan 2-monooxygenase, EC 1.13.12.3
   O2 + L-tryptophan => CO2 + H2O + Indole-3-acetamide  (cytosol)
   MetaNetX MNXR7538

13. Tryptophanase (L-tryptophan) irreversible
   H2O + L-tryptophan => Indole + Ammonium + Pyruvate  (cytosol)

14. anthranilate synthase 2, EC 4.1.3.27
   chorismate + Ammonium => anthranilate + H2O + H+ + Pyruvate  (cytosol)
   Genes: (BAE68_RS00075 and BAE68_RS00080) or (BAE68_RS20185 or WP_000052202.1)
   MetaNetX MNXR81688

15. 5-(2-Formylethyl)-4,6-dihydroxypicolinate: NADP+ Oxidoreductase
   5-(beta-Formylethyl)-4,6-dihydroxypicolinate + H2O + NADP+ <=> 5-(beta-Carboxyethyl)-4,6-dihydroxypicolinate + 2 H+ + NADPH  (cytosol)
   Genes: BAE68_RS12495 or WP_001289162.1 or WP_000799956.1

16. 5-(2-Formylethyl)-4,6-dihydroxypicolinate: NAD+ Oxidoreductase
   5-(beta-Formylethyl)-4,6-dihydroxypicolinate + H2O + NAD+ <=> 5-(beta-Carboxyethyl)-4,6-dihydroxypicolinate + 2 H+ + NADH  (cytosol)
   Genes: WP_000799956.1 or BAE68_RS12495 or WP_001289162.1

17. Catalase, EC 1.11.1.6
   2 3-hydroxyanthranilate + 4 O2 => Cinnavalininate + 2 Hydrogen peroxide + 4 H+ + 2 superoxide  (cytosol)
   Genes: BAE68_RS02775 or BAE68_RS15710
   KEGG R02670

18. Picolinic Acid Decarboxylase, EC 4.1.1.45
   cis,cis-2-amino-3-(3-oxoprop-1-enyl)but-2-enedioate + H+ => 2-aminomuconate 6-semialdehyde(1-) + CO2  (cytosol)
   Genes: WP_001265681.1
   Rhea 16560; KEGG R04323; MetaNetX MNXR102410

Subsystem: Tryptophan metabolism